Redox Metabolism in Methanosarcina acetivorans C2A
Subsystem of Published model iMB745, a genome-scale metabolic model of Methanosarcina acetivorans C2A. It holds 1 reaction and 1 gene.
The model file names no subsystems; reactions are grouped by the subsystem or pathway that their identifiers have in BiGG, VMH, KEGG or MetaCyc, so a group may be only a fragment of its pathway.

1. Aldehyde dehydrogenase  formaldehyde  NAD, EC 1.2.1.46
   fald + h2o + nad => for + 2 h + nadh  (cytoplasm)
   Genes: MA_RS02185 [MA0417]